One subsystem of Lactobacillus mixtipabuli strain IWT30 (Tjmoutinho/Lactobacillus), a genome-scale metabolic model of Secundilactobacillus mixtipabuli: 7 reactions and 6 genes.
The model file names no subsystems; reactions are grouped by the subsystem or pathway that their identifiers have in BiGG, VMH, KEGG or MetaCyc, so a group may be only a fragment of its pathway.

reaction | equation | compartment | EC | gene rule | PMID
D-erythrose 4-phosphate:NAD+ oxidoreductase | H2O + NAD + D-Erythrose4-phosphate -> NADH + 2 H+ + 4-Phosphoerythronate | cytosol | 1.2.1.72 | 1435342_._4_._peg_._1197 or 1435342_._4_._peg_._1743 | -
ATP:pyridoxal 5'-phosphotransferase | ATP + Pyridoxal <-> ADP + Pyridoxal phosphate + H+ | cytosol | 2.7.1.35 | 1435342_._4_._peg_._9 or 1435342_._4_._peg_._1828 | -
O-Phospho-4-hydroxy-L-threonine phospho-lyase (adding water) | H2O + 4-(Phosphonooxy)-threonine -> Phosphate + 4-Hydroxy-L-threonine | cytosol | 4.2.3.1 | 1435342_._4_._peg_._273 | -
ATP:pyridoxine 5'-phosphotransferase | ATP + Pyridoxol <-> ADP + H+ + Pyridoxine phosphate | cytosol | 2.7.1.-, 2.7.1.35 | 1435342_._4_._peg_._9 or 1435342_._4_._peg_._1828 | -
ATP:pyridoxal 5'-phosphotransferase | ATP + PM <-> ADP + H+ + Pyridoxamine phosphate | cytosol | 2.7.1.35 | 1435342_._4_._peg_._9 or 1435342_._4_._peg_._1828 | -
O-Phospho-4-hydroxy-L-threonine:2-oxoglutarate aminotransferase | 2-Oxoglutarate + 4-(Phosphonooxy)-threonine <-> L-Glutamate + 2-Oxo-3-hydroxy-4-phosphobutanoate | cytosol | 2.6.1.52 | 1435342_._4_._peg_._967 | -
Pyridoxal 5-phosphate synthase | L-Glutamine + Glyceraldehyde3-phosphate + D-Ribulose5-phosphate -> 3 H2O + Phosphate + Pyridoxal phosphate + L-Glutamate + H+ | cytosol | - | - | -

Subsystem: Vitamin B6 metabolism